v4.1.2 (Halion1/dFBA-Y.lipo): Citrate cycle (TCA cycle)
Organism: Yarrowia lipolytica
33 reactions and 31 genes.

- citrate ⇌ cis-aconitate + H2O in the cytoplasm. citrate to cis-aconitate(3-), cytoplasmic (EC 4.2.1.3), encoded by YALI0D09361g or YALI0E14949g. PMID 15975908.
- cis-aconitate + H2O ⇌ isocitrate in the cytoplasm. cis-aconitate(3-) to isocitrate (EC 4.2.1.3), encoded by YALI0D09361g or YALI0E14949g. PMID 15975908.
- isocitrate + NADP(+) → 2-oxoglutarate + CO2 + NADPH in the cytoplasm. isocitrate dehydrogenase (NADP) (EC 1.1.1.42), encoded by YALI0F04095g. PMID 9175438. Reaction included due to orthology and bidirectional BLAST with S. cerevisiae gene, added by getModelFromHomology
- fumarate + H2O ⇌ (S)-malate in the cytoplasm. fumarase, cytoplasmic (EC 4.2.1.2), encoded by YALI0C06776g. PMID 11585823, 20231875. Reaction included due to orthology and bidirectional BLAST with S. cerevisiae gene, added by getModelFromHomology
- (S)-malate + NAD ⇌ H+ + NADH + oxaloacetate in the cytoplasm. malate dehydrogenase, cytoplasmic (EC 1.1.1.37), encoded by YALI0E14190g. PMID 11914276. Reaction included due to bidirectional BLAST with S. cerevisiae gene, added by getModelFromHomology
- ATP + oxaloacetate → ADP + CO2 + phosphoenolpyruvate in the cytoplasm. phosphoenolpyruvate carboxykinase (EC 4.1.1.49), encoded by YALI0C16995g. Reaction included due to orthology and bidirectional BLAST with S. cerevisiae gene, added by getModelFromHomology
- L-glycine + NAD + THF → 5,10-methylenetetrahydrofolate + ammonium + CO2 + NADH in the mitochondrion. glycine cleavage system (EC 1.4.4.2, 1.8.1.4, 2.1.2.10), encoded by YALI0E00242g and YALI0F02849g and YALI0D20768g and YALI0A09856g. Reaction included due to orthology and bidirectional BLAST with S. cerevisiae gene, added by getModelFromHomology, manual curated grRules
- isocitrate + NADP(+) → 2-oxoglutarate + CO2 + NADPH in the peroxisome. isocitrate dehydrogenase (NADP+), peroxisomal (EC 1.1.1.42), encoded by YALI0F04095g. PMID 9175438. Reaction included due to orthology and bidirectional BLAST with S. cerevisiae gene, added by getModelFromHomology
- ATP + CoA + itaconate ⇌ ADP + itaconyl-CoA + phosphate in the mitochondrion. itaconate-CoA ligase (ADP-forming) (EC 6.2.1.5), encoded by YALI0D04741g and YALI0E24013g. PMID 9874242. Reaction included due to orthology and bidirectional BLAST with S. cerevisiae gene, added by getModelFromHomology
- (S)-malate + NAD ⇌ H+ + NADH + oxaloacetate in the peroxisome. malate dehydrogenase, peroxisomal (EC 1.1.1.37), encoded by YALI0D16753g or YALI0E14190g. PMID 9175438. Reaction included due to bidirectional BLAST with S. cerevisiae gene, added by getModelFromHomology
- acetyl-CoA + H2O + oxaloacetate → CoA + H+ + citrate in the peroxisome. citrate synthase, peroxisomal (EC 2.3.3.16), encoded by YALI0E00638g or YALI0E02684g. PMID 10587442. Reaction included due to bidirectional BLAST with S. cerevisiae gene, added by getModelFromHomology
- ATP + bicarbonate + pyruvate → ADP + H+ + oxaloacetate + phosphate in the cytoplasm. pyruvate carboxylase (EC 6.4.1.1), encoded by YALI0C24101g or YALI0E07271g. Reaction included due to bidirectional BLAST with S. cerevisiae gene, added by getModelFromHomology
- CoA + NAD + pyruvate → acetyl-CoA + CO2 + NADH in the mitochondrion. pyruvate dehydrogenase (EC 1.2.4.1, 1.8.1.4, 2.3.1.12), encoded by YALI0E27005g and YALI0F20702g and YALI0D20768g and YALI0B09845g and YALI0D23683g. PMID 8433986. Reaction included due to orthology and bidirectional BLAST with S. cerevisiae gene, added by getModelFromHomology, manual curated grRules
- acetyl-CoA + H2O + oxaloacetate → citrate + CoA + H+ in the mitochondrion. citrate synthase (EC 2.3.3.1), encoded by YALI0E00638g or YALI0E02684g. PMID 9140965. Reaction included due to orthology and bidirectional BLAST with S. cerevisiae gene, added by getModelFromHomology
- citrate ⇌ cis-aconitate + H2O in the mitochondrion. citrate to cis-aconitate(3-) (EC 4.2.1.3), encoded by YALI0D09361g or YALI0E14949g. PMID 21623372.
- cis-aconitate + H2O ⇌ isocitrate in the mitochondrion. cis-aconitate(3-) to isocitrate (EC 4.2.1.3), encoded by YALI0D09361g or YALI0E14949g. PMID 21623372.
- isocitrate + NAD → 2-oxoglutarate + CO2 + NADH in the mitochondrion. isocitrate dehydrogenase (NAD+) (EC 1.1.1.41), encoded by YALI0D06303g or (YALI0E05137g and YALI0D06303g) or YALI0E05137g. PMID 1644826.
- 2-oxoglutarate + H+ + lipoamide → CO2 + S(8)-succinyldihydrolipoamide in the mitochondrion. oxoglutarate dehydrogenase (lipoamide) (EC 1.2.4.2, 1.8.1.4, 2.3.1.61), encoded by YALI0E16929g and YALI0D20768g and YALI0E33517g. PMID 10224250. Reaction included due to bidirectional BLAST with S. cerevisiae gene, added by getModelFromHomology
- CoA + S(8)-succinyldihydrolipoamide → dihydrolipoamide + succinyl-CoA in the mitochondrion. oxoglutarate dehydrogenase (dihydrolipoamide S-succinyltransferase) (EC 1.2.4.2, 1.8.1.4, 2.3.1.61), encoded by YALI0E16929g and YALI0D20768g and YALI0E33517g. PMID 2178788. Reaction included due to bidirectional BLAST with S. cerevisiae gene, added by getModelFromHomology
- dihydrolipoamide + NAD → H+ + lipoamide + NADH in the mitochondrion. glycine-cleavage complex (lipoamide) (EC 1.2.4.2, 1.4.4.2, 1.8.1.4, 2.1.2.10, 2.3.1.61), encoded by YALI0E00242g and YALI0F02849g and YALI0D20768g and YALI0A09856g. Reaction included due to orthology and bidirectional BLAST with S. cerevisiae gene, added by getModelFromHomology, manual curated grRules
- H+ + L-glycine + lipoamide → CO2 + S(8)-aminomethyldihydrolipoamide in the mitochondrion. glycine-cleavage complex (lipoamide) (EC 1.4.4.2, 1.8.1.4, 2.1.2.10), encoded by YALI0E00242g and YALI0F02849g and YALI0D20768g and YALI0A09856g. Reaction included due to orthology and bidirectional BLAST with S. cerevisiae gene, added by getModelFromHomology, manual curated grRules
- S(8)-aminomethyldihydrolipoamide + THF → 5,10-methylenetetrahydrofolate + ammonium + dihydrolipoamide in the mitochondrion. glycine-cleavage system (lipoamide) (EC 1.4.4.2, 1.8.1.4, 2.1.2.10), encoded by YALI0E00242g and YALI0F02849g and YALI0D20768g and YALI0A09856g. Reaction included due to orthology and bidirectional BLAST with S. cerevisiae gene, added by getModelFromHomology, manual curated grRules
- ADP + phosphate + succinyl-CoA → ATP + CoA + succinate in the mitochondrion. succinate-CoA ligase (ADP-forming) (EC 6.2.1.5), encoded by YALI0D04741g and YALI0E24013g. PMID 9874242. Reaction included due to orthology and bidirectional BLAST with S. cerevisiae gene, added by getModelFromHomology
- succinate + ubiquinone-6 ⇌ fumarate + ubiquinol-6 in the mitochondrion. succinate dehydrogenase (ubiquinone-6) (EC 1.3.5.1), encoded by YALI0A14784g and YALI0D11374g and YALI0E29667g and YALI0D23397g. PMID 9929002. Reaction included due to orthology and bidirectional BLAST with S. cerevisiae gene, added by getModelFromHomology, manual curated grRules
- fumarate + H2O ⇌ (S)-malate in the mitochondrion. fumarase (EC 4.2.1.2), encoded by YALI0C06776g. PMID 9627400. Reaction included due to orthology and bidirectional BLAST with S. cerevisiae gene, added by getModelFromHomology
- (S)-malate + NAD ⇌ H+ + NADH + oxaloacetate in the mitochondrion. malate dehydrogenase (EC 1.1.1.37), encoded by YALI0D16753g or YALI0E14190g. PMID 9175438.
- H2O + oxaloacetate + propionyl-CoA → 2-methylcitrate + CoA + H+ in the mitochondrion. 2-methylcitrate synthase (EC 2.3.3.1), encoded by YALI0E00638g or YALI0E02684g. PMID 16332871. Closed in the default model.
- isocitrate + NADP(+) → 2-oxoglutarate + CO2 + NADPH in the mitochondrion. isocitrate dehydrogenase (EC 1.1.1.42), encoded by YALI0F04095g. PMID 1989987, 8099357. Reaction included due to bidirectional BLAST with S. cerevisiae gene, added by getModelFromHomology
- 5,10-methenyl-THF + H2O → 5-formyltetrahydrofolic acid + H+ in the mitochondrion. tetrahydrofolate aminomethyltransferase (EC 1.4.4.2, 1.8.1.4, 2.1.2.10), encoded by YALI0E00242g and YALI0F02849g and YALI0D20768g and YALI0A09856g. Reaction included due to orthology and bidirectional BLAST with S. cerevisiae gene, added by getModelFromHomology, manual curated grRules
- ATP + citrate + CoA → acetyl-CoA + ADP + oxaloacetate + phosphate in the cytoplasm. ATP-citrate lyase (EC 2.3.3.8), encoded by YALI0E34793g and YALI0D24431g. Reaction curated by previous model reconstruction (iNL895, iYL619_PCP, etc.)
- H+ + L-glycine + lipoylprotein → CO2 + S(8)-aminomethyldihydrolipoylprotein in the mitochondrion. glycine-cleavage complex (lipoylprotein) (EC 1.4.4.2, 1.8.1.4, 2.1.2.10), encoded by YALI0E00242g and YALI0F02849g and YALI0D20768g and YALI0A09856g. Reaction included due to orthology and bidirectional BLAST with S. cerevisiae gene, added by getModelFromHomology, manual curated grRules
- S(8)-aminomethyldihydrolipoylprotein + THF → 5,10-methylenetetrahydrofolate + ammonium + dihydrolipoylprotein in the mitochondrion. glycine-cleavage complex (lipoylprotein) (EC 1.4.4.2, 1.8.1.4, 2.1.2.10), encoded by YALI0E00242g and YALI0F02849g and YALI0D20768g and YALI0A09856g. Reaction included due to orthology and bidirectional BLAST with S. cerevisiae gene, added by getModelFromHomology, manual curated grRules
- dihydrolipoylprotein + NAD → H+ + lipoylprotein + NADH in the mitochondrion. glycine-cleavage complex (lipoylprotein) (EC 1.4.4.2, 1.8.1.4, 2.1.2.10), encoded by YALI0E00242g and YALI0F02849g and YALI0D20768g and YALI0A09856g. Reaction included due to orthology and bidirectional BLAST with S. cerevisiae gene, added by getModelFromHomology, manual curated grRules

Genes: YALI0E00638g, YALI0E02684g, YALI0D09361g, YALI0E14949g, YALI0C06776g, YALI0E00242g, YALI0F02849g, YALI0D20768g, YALI0A09856g, YALI0D06303g, YALI0E05137g, YALI0F04095g, YALI0D04741g, YALI0E24013g, YALI0D16753g, YALI0E14190g, YALI0E16929g, YALI0E33517g, YALI0C16995g, YALI0C24101g, YALI0E07271g, YALI0E27005g, YALI0F20702g, YALI0B09845g, YALI0D23683g, YALI0A14784g, YALI0D11374g, YALI0E29667g, YALI0D23397g, YALI0E34793g, YALI0D24431g